unknown_taxon_SEED_model (freiburgermsu/CommScores): Lysine degradation
Organism: an organism or community that the file does not name
11 reactions and 14 genes.
The model file names no subsystems; reactions are grouped by the subsystem or pathway that their identifiers have in BiGG, VMH, KEGG or MetaCyc, so a group may be only a fragment of its pathway.

1. L lysine carboxy lyase cadaverine forming, EC 4.1.1.18
   L-Lysine + H+ → CO2 + Cadaverine  (cytosol)
   Genes: PP_S15_assembly.RAST.CDS.975 or PP_S15_assembly.RAST.CDS.975_mRNA

2. L-Pipecolate:oxygen 1,6-oxidoreductase, EC 1.5.3.7
   O2 + L-Pipecolate → H2O2 + H+ + delta1-Piperideine-6-L-carboxylate  (cytosol)
   Genes: PP_S15_assembly.RAST.CDS.1427 or PP_S15_assembly.RAST.CDS.1427_mRNA

3. L-2-Aminoadipate-6-semialdehyde:NAD+ 6-oxidoreductase, EC 1.2.1.31
   H2O + NAD + 2-Aminoadipate 6-semialdehyde → NADH + 2 H+ + L-2-Aminoadipate  (cytosol)
   Genes: PP_S15_assembly.RAST.CDS.2906 or PP_S15_assembly.RAST.CDS.2906_mRNA

4. Butanoyl-CoA:(acceptor) 2,3-oxidoreductase, EC 1.3.1.44, 1.3.8.1
   NADH + H+ + Crotonyl-CoA → NAD + Butyryl-CoA  (cytosol)
   Genes: PP_S15_assembly.RAST.CDS.1742

5. Acetyl-CoA:N6-hydroxy-L-lysine 6-acetyltransferase, EC 2.3.1.102
   Acetyl-CoA + N6-Hydroxy-L-lysine → CoA + N6-Acetyl-N6-hydroxylysine  (cytosol)
   Genes: PP_S15_assembly.RAST.CDS.1021 and PP_S15_assembly.RAST.CDS.1021

6. L-Lysine:oxygen 2-oxidoreductase (decarboxylating), EC 1.13.12.2
   O2 + L-Lysine → H2O + CO2 + 5-Aminopentanamide  (cytosol)
   Genes: PP_S15_assembly.RAST.CDS.3554 or PP_S15_assembly.RAST.CDS.3554_mRNA

7. 5-Aminopentanamide amidohydrolase, EC 3.5.1.30
   H2O + 5-Aminopentanamide → NH3 + 5-Aminopentanoate  (cytosol)
   Genes: PP_S15_assembly.RAST.CDS.3555

8. 5-Aminopentanoate:2-oxoglutarate aminotransferase, EC 2.6.1.48
   2-Oxoglutarate + 5-Aminopentanoate ⇌ L-Glutamate + 5-Oxopentanoate  (cytosol)
   Genes: PP_S15_assembly.RAST.CDS.3740

9. glutarate-semialdehyde:NAD+ oxidoreductase, EC 1.2.1.20
   H2O + NAD + 5-Oxopentanoate → NADH + 2 H+ + Glutarate  (cytosol)
   Genes: PP_S15_assembly.RAST.CDS.1544 or PP_S15_assembly.RAST.CDS.4639

10. L-2-Aminoadipate-6-semialdehyde:NADP+ 6-oxidoreductase, EC 1.2.1.31
   H2O + NADP + 2-Aminoadipate 6-semialdehyde → NADPH + 2 H+ + L-2-Aminoadipate  (cytosol)
   Genes: PP_S15_assembly.RAST.CDS.2906 or PP_S15_assembly.RAST.CDS.2906_mRNA

11. 6-Amino-2-oxohexanoate cyclation
   2-Oxo-6-aminocaproate → H2O + H+ + delta1-Piperideine-2-carboxylate  (cytosol)
   Genes: unknown gene

Genes: PP_S15_assembly.RAST.CDS.975, PP_S15_assembly.RAST.CDS.975_mRNA, PP_S15_assembly.RAST.CDS.1544, PP_S15_assembly.RAST.CDS.4639, PP_S15_assembly.RAST.CDS.1427, PP_S15_assembly.RAST.CDS.1427_mRNA, PP_S15_assembly.RAST.CDS.2906, PP_S15_assembly.RAST.CDS.2906_mRNA, PP_S15_assembly.RAST.CDS.1742, PP_S15_assembly.RAST.CDS.1021, PP_S15_assembly.RAST.CDS.3740, PP_S15_assembly.RAST.CDS.3554, PP_S15_assembly.RAST.CDS.3554_mRNA, PP_S15_assembly.RAST.CDS.3555